AGORA2 Staphylococcus aureus subsp aureus IS 122: Unassigned
Organism: Staphylococcus aureus subsp aureus IS 122
5 reactions and 4 genes.

- ATP + proton + Propionate -> Propinol adenylate + Diphosphate in the cytosol. Propanoate:CoA ligase (AMP-forming) irreversible, encoded by IS122_RS13545.
- Propinol adenylate + Coenzyme A <-> AMP + proton + Propanoyl-CoA in the cytosol. Propinol Adenylate:Coa Ligase (AMP-Forming) Ec:6.2.1.17 Ec:6.2.1.1, encoded by IS122_RS13545.
- ATP + D-glycerate -> 3-Phospho-D-glycerate + ADP + proton in the cytosol. ATP:(R)-Glycerate 3-Phosphotransferase Ec:2.7.1.31, encoded by IS122_RS15255 or IS122_RS05540.
- Isocitrate + Nicotinamide adenine dinucleotide phosphate <-> oxalatosuccinate(3-) + proton + Nicotinamide adenine dinucleotide phosphate - reduced in the cytosol. Isocitrate:NADP+ Oxidoreductase (Decarboxylating) Ec:1.1.1.42, encoded by IS122_RS16235.
- oxalatosuccinate(3-) + proton -> 2-Oxoglutarate + Carbon dioxide in the cytosol. Oxalosuccinate:NADP+ Oxidoreductase (Decarboxylating) Ec:1.1.1.42, encoded by IS122_RS16235.